Model Exported from COBRA Toolbox (rangel10/tesis-repo): Complex Alcohol Metabolism
Organism: Saccharomyces cerevisiae S288C
27 reactions and 18 genes.

1. Aldehyde dehydrogenase  2 methylbutanol  NAD   mitochondrial, EC 1.1.1.1, 1.1.1.2
   2 methylbutyraldehyde + H+ + NADH -> 2 methyl 1 butanol + NAD+  (mitochondrion)
   Genes: ADH3 [YMR083W]

2. Aldehyde dehydrogenase  isobutyl alcohol  NAD   mitochondrial, EC 1.1.1.1
   2 methylpropanal + H+ + NADH -> Isobutyl alcohol + NAD+  (mitochondrion)
   Genes: ADH3 [YMR083W]

3. Aldehyde dehydrogenase  isoamyl alcohol  NAD   mitochondrial, EC 1.1.1.1, 1.1.1.265
   3 Methylbutanal + H+ + NADH -> Isoamyl alcohol + NAD+  (mitochondrion)
   Genes: ADH3 [YMR083W]

4. Aldehyde dehydrogenase  2 phenylethanol  NAD   mitochondrial, EC 1.1.1.1, 1.1.1.90
   H+ + NADH + Phenylacetaldehyde -> 2 phenylethanol + NAD+  (mitochondrion)
   Genes: ADH3 [YMR083W]

5. Aldehyde dehydrogenase  tryptophol  NAD, EC 1.1.1.190
   Indole 3 acetaldehyde + H+ + NADH -> Indole 3 ethanol + NAD+  (cytoplasm)
   Genes: ADH4 [YGL256W] or SFA1 [YDL168W] or ADH2 [YMR303C] or ADH5 [YBR145W] or ADH1 [YOL086C]

6. Aldehyde dehydrogenase  tryptophol  NAD   mitochondrial, EC 1.1.1.190
   Indole 3 acetaldehyde + H+ + NADH -> Indole 3 ethanol + NAD+  (mitochondrion)
   Genes: ADH3 [YMR083W]

7. 3 Isopropylmalate 3 methyltransferase
   3-Carboxy-2-hydroxy-4-methylpentanoate + S-Adenosyl-L-methionine -> 3 isopropylmalate methyl ester + S-Adenosyl-L-homocysteine  (cytoplasm)
   Genes: TMT1 [YER175C]

8. 3 Methyl 2 oxobutanoate decarboxylase, EC 4.1.1.72
   3-Methyl-2-oxobutanoate + H+ -> 2 methylpropanal + CO2  (cytoplasm)
   Genes: PDC5 [YLR134W] or PDC1 [YLR044C] or (PDC6 [YGR087C] and PDC6 [YGR087C])

9. Aldehyde dehydrogenase  isobutyl alcohol  NAD, EC 1.1.1.1
   2 methylpropanal + H+ + NADH -> Isobutyl alcohol + NAD+  (cytoplasm)
   Genes: ADH4 [YGL256W] or ADH5 [YBR145W] or SFA1 [YDL168W] or ADH1 [YOL086C] or ADH2 [YMR303C]

10. Alcohol Acetyltransferase  isobutyl alcohol
   Acetyl-CoA + Isobutyl alcohol -> CoA + Isobutyl acetate  (cytoplasm)
   Genes: ATF1 [YOR377W] or ATF2 [YGR177C]

11. Isobutyl acetate hydrolyzing esterase, EC 3.1
   Isobutyl acetate + H2O -> Acetate + Isobutyl alcohol + H+  (cytoplasm)
   Genes: IAH1 [YOR126C]

12. Aldehyde dehydrogenase  isobutyl alcohol  NADP, EC 1.1.1, 1.1.1.1, 1.1.1.21
   2 methylpropanal + H+ + NADPH -> Isobutyl alcohol + NADP+  (cytoplasm)
   Genes: CSG2 [YBR036C] or ADH6 [YMR318C]

13. 3 Methyl 2 oxopentanoate decarboxylase, EC 4.1.1.72
   (S)-3-Methyl-2-oxopentanoate + H+ -> 2 methylbutyraldehyde + CO2  (cytoplasm)
   Genes: PDC1 [YLR044C] or THI3 [YDL080C] or PDC5 [YLR134W] or PDC6 [YGR087C] or ARO10 [YDR380W]

14. Aldehyde dehydrogenase  2 methylbutanol  NAD, EC 1.1.1.1, 1.1.1.2
   2 methylbutyraldehyde + H+ + NADH -> 2 methyl 1 butanol + NAD+  (cytoplasm)
   Genes: ADH5 [YBR145W] or ADH2 [YMR303C] or SFA1 [YDL168W] or ADH4 [YGL256W] or ADH1 [YOL086C]

15. Alcohol Acetyltransferase  2 methylbutanol
   2 methyl 1 butanol + Acetyl-CoA -> 2 methylbutyl acetate + CoA  (cytoplasm)
   Genes: ATF1 [YOR377W] or ATF2 [YGR177C]

16. Aldehyde dehydrogenase  2 methylbutanol  NADP, EC 1.1.1.2, 1.1.1.21
   2 methylbutyraldehyde + H+ + NADPH -> 2 methyl 1 butanol + NADP+  (cytoplasm)
   Genes: YPR1 [YDR368W] or ADH6 [YMR318C] or CSG2 [YBR036C]

17. 4 Methyl 2 oxopentanoate decarboxylase, EC 4.1.1.1
   4-Methyl-2-oxopentanoate + H+ -> 3 Methylbutanal + CO2  (cytoplasm)
   Genes: THI3 [YDL080C] or ARO10 [YDR380W]

18. Aldehyde dehydrogenase  isoamyl alcohol  NAD, EC 1.1.1.1, 1.1.1.265
   3 Methylbutanal + H+ + NADH -> Isoamyl alcohol + NAD+  (cytoplasm)
   Genes: SFA1 [YDL168W] or ADH4 [YGL256W] or ADH2 [YMR303C] or ADH1 [YOL086C] or ADH5 [YBR145W]

19. Alcohol Acetyltransferase  isoamyl alcohol, EC 2.3.1.84
   Acetyl-CoA + Isoamyl alcohol -> CoA + Isoamyl acetate  (cytoplasm)
   Genes: ATF1 [YOR377W] or ATF2 [YGR177C]

20. Isoamyl acetate hydrolyzing esterase, EC 3.1
   Isoamyl acetate + H2O -> Acetate + Isoamyl alcohol + H+  (cytoplasm)
   Genes: IAH1 [YOR126C]

21. Aldehyde dehydrogenase  isoamyl alcohol  NADP, EC 1.1.1.265
   3 Methylbutanal + H+ + NADPH -> Isoamyl alcohol + NADP+  (cytoplasm)
   Genes: ADH6 [YMR318C] or CSG2 [YBR036C]

22. Phenylpyruvate decarboxylase, EC 4.1.1.-, 4.1.1.43
   H+ + Phenylpyruvate -> CO2 + Phenylacetaldehyde  (cytoplasm)
   Genes: PDC1 [YLR044C] or PDC5 [YLR134W] or PDC6 [YGR087C] or ARO10 [YDR380W]

23. Aldehyde dehydrogenase  2 phenylethanol  NAD, EC 1.1.1.1, 1.1.1.90
   H+ + NADH + Phenylacetaldehyde -> 2 phenylethanol + NAD+  (cytoplasm)
   Genes: ADH4 [YGL256W] or ADH2 [YMR303C] or SFA1 [YDL168W] or ADH1 [YOL086C] or ADH5 [YBR145W]

24. Alcohol Acetyltransferase  Phenylethanol alcohol, EC 2.3.1.224
   2 phenylethanol + Acetyl-CoA -> CoA + Phenethyl acetate  (cytoplasm)
   Genes: ATF1 [YOR377W] or ATF2 [YGR177C]

25. Aldehyde dehydrogenase  2 phenylethanol  NADP, EC 1.1.1, 1.1.1.21
   H+ + NADPH + Phenylacetaldehyde -> 2 phenylethanol + NADP+  (cytoplasm)
   Genes: ADH6 [YMR318C] or CSG2 [YBR036C]

26. Ethyl acetate hydrolyzing esterase
   Acetic ester + H2O -> Acetate + Ethanol + H+  (cytoplasm)
   Genes: IAH1 [YOR126C]

27. Alcohol Acetyltransferase  ethanol
   Acetyl-CoA + Ethanol -> Acetic ester + CoA  (cytoplasm)
   Genes: ATF1 [YOR377W] or ATF2 [YGR177C]